Cardiolipin Biosynthesis CL(i-13:0/i-13:0/18:2(9Z,11Z)/i-21:0) (SMP0057221, PW058142)

Organism: Homo sapiens
Category: Disease

Summary:
Cardiolipin (CL) is an important component of the inner mitochondrial membrane where it constitutes about 20% of the total lipid composition. It is essential for the optimal function of numerous enzymes that are involved in mitochondrial energy metabolism. (Wikipedia) Cardiolipin biosynthesis occurs mainly in the mitochondria, but there also exists an alternative synthesis route for CDP-diacylglycerol that takes place in the endoplasmic reticulum. This second route may supplement this pathway. All membrane-localized enzymes are coloured dark green in the image. First, dihydroxyacetone phosphate (or glycerone phosphate) from glycolysis is used by the cytosolic enzyme glycerol-3-phosphate dehydrogenase [NAD(+)] to synthesize sn-glycerol 3-phosphate. Second, the mitochondrial outer membrane enzyme glycerol-3-phosphate acyltransferase esterifies an acyl-group to the sn-1 position of sn-glycerol 3-phosphate to form 1-acyl-sn-glycerol 3-phosphate (lysophosphatidic acid or LPA). Third, the enzyme 1-acyl-sn-glycerol-3-phosphate acyltransferase converts LPA into phosphatidic acid (PA or 1,2-diacyl-sn-glycerol 3-phosphate) by esterifying an acyl-group to the sn-2 position of the glycerol backbone. PA is then transferred to the inner mitochondrial membrane to continue cardiolipin synthesis. Fourth, magnesium-dependent phosphatidate cytidylyltransferase catalyzes the conversion of PA into CDP-diacylglycerol. Fifth, CDP-diacylglycerol--glycerol-3-phosphate 3-phosphatidyltransferase synthesizes phosphatidylglycerophosphate (PGP). Sixth, phosphatidylglycerophosphatase and protein-tyrosine phosphatase dephosphorylates PGP to form phosphatidylglycerol (PG). Last, cardiolipin synthase catalyzes the synthesis of cardiolipin by transferring a phosphatidyl group from a second CDP-diacylglycerol to PG. It requires a divalent metal cation cofactor. Newly synthesized cardiolipins undergo remodeling, a process carried out by the enzyme tafazzin. A mutated tafazzin gene disrupts this post-synthetic remodeling and causes Barth syndrome (BTHS), an X-linked human disease (PMID: 16973164). BTHS patients seem to lack acyl specificity and consequently, many potential cardiolipin species can exist (PMID: 16226238).

Reactions and transport:
1. NADH + Dihydroxyacetone phosphate + Hydrogen Ion => NAD + Glycerol 3-phosphate; catalyst: Glycerol-3-phosphate dehydrogenase [NAD(+)], cytoplasmic (GPD1)
2. Isotridecanoyl-CoA + Glycerol 3-phosphate => Coenzyme A + LPA(i-13:0/0:0); catalyst: Glycerol-3-phosphate acyltransferase 1, mitochondrial (GPAM)
3. LPA(i-13:0/0:0) + Isotridecanoyl-CoA => Coenzyme A + PA(i-13:0/i-13:0); catalyst: 1-acyl-sn-glycerol-3-phosphate acyltransferase epsilon (AGPAT5)
4. Cytidine triphosphate + PA(i-13:0/i-13:0) => CDP-DG(i-13:0/i-13:0) + Pyrophosphate; catalyst: Phosphatidate cytidylyltransferase 2 (CDS2); EC 2.7.7.41
5. CDP-DG(i-13:0/i-13:0) + Glycerol 3-phosphate => Cytidine monophosphate + PGP(i-13:0/i-13:0); catalyst: CDP-diacylglycerol--glycerol-3-phosphate 3-phosphatidyltransferase, mitochondrial (PGS1); EC 2.7.8.5
6. Water + PGP(i-13:0/i-13:0) => Phosphate + PG(i-13:0/i-13:0); catalyst: Phosphatidylglycerophosphatase and protein-tyrosine phosphatase 1 (PTPMT1)
7. CDP-DG(18:2(9Z,11Z)/i-21:0) + PG(i-13:0/i-13:0) => Cytidine monophosphate + CL(i-13:0/i-13:0/18:2(9Z,11Z)/i-21:0); catalyst: Cardiolipin synthase (CRLS1)

Linked pathways:
Glycolysis via Dihydroxyacetone phosphate

Proteins:
Phosphatidate cytidylyltransferase 2 (CDS2, O95674); Cardiolipin synthase (CRLS1, Q9UJA2); CDP-diacylglycerol--glycerol-3-phosphate 3-phosphatidyltransferase, mitochondrial (PGS1, Q32NB8); Glycerol-3-phosphate acyltransferase 1, mitochondrial (GPAM, Q9HCL2); Glycerol-3-phosphate dehydrogenase [NAD(+)], cytoplasmic (GPD1, P21695); Phosphatidylglycerophosphatase and protein-tyrosine phosphatase 1 (PTPMT1, Q8WUK0); 1-acyl-sn-glycerol-3-phosphate acyltransferase epsilon (AGPAT5, Q9NUQ2)

Metabolites:
CDP-DG(18:2(9Z,11Z)/i-21:0); CDP-DG(i-13:0/i-13:0); CL(i-13:0/i-13:0/18:2(9Z,11Z)/i-21:0); Coenzyme A; Cytidine monophosphate; Cytidine triphosphate; Dihydroxyacetone phosphate; Glycerol 3-phosphate; Hydrogen Ion; Isotridecanoyl-CoA; LPA(i-13:0/0:0); NAD; NADH; PA(i-13:0/i-13:0); PG(i-13:0/i-13:0); PGP(i-13:0/i-13:0); Phosphate; Pyrophosphate; Water

References:
PMID 16678169, PMID 21173190, PMID 22409430, PMID 18238778, PMID 16460752, PMID 24549054, PMID 7772607, PMID 14702039, PMID 17974005